results_no_weight_file (opencobra/cobratoolbox): Glycosphingolipid biosynthesis - lacto and neolacto series
Organism: Escherichia coli str. K-12 substr. MG1655
165 reactions.
The model file names no subsystems; reactions are grouped by the subsystem or pathway that their identifiers have in BiGG, VMH, KEGG or MetaCyc, so a group may be only a fragment of its pathway.

1. R05971
   UDP-N-acetylglucosamine + LacCer ⇌ UDP + Lc3Cer  (cytosol)

2. R05977
   UDP-galactose + Lc3Cer ⇌ UDP + Lc4Cer  (cytosol)

3. R05975
   UDP-N-acetylglucosamine + Lc4Cer ⇌ UDP + nLc5Cer  (cytosol)

4. R06033
   UDP-galactose + nLc5Cer ⇌ UDP + i-antigen  (cytosol)

5. R05974
   UDP-N-acetylglucosamine + i-antigen ⇌ UDP + nLc7Cer  (cytosol)

6. R06097
   UDP-galactose + nLc7Cer ⇌ UDP + nLc8Cer  (cytosol)

7. R06039
   GDP-L-fucose + nLc8Cer ⇌ GDP + (Gal)4(Glc)1(GlcNAc)3(LFuc)1(Cer)1  (cytosol)

8. R06222
   GDP-L-fucose + (Gal)4(Glc)1(GlcNAc)3(LFuc)1(Cer)1 ⇌ GDP + (Gal)4(Glc)1(GlcNAc)3(LFuc)2(Cer)1  (cytosol)

9. R06224
   GDP-L-fucose + (Gal)4(Glc)1(GlcNAc)3(LFuc)2(Cer)1 ⇌ GDP + (Gal)4(Glc)1(GlcNAc)3(LFuc)3(Cer)1  (cytosol)

10. galactoside 2-alpha-L-fucosyltransferase / xyloglucan alpha-(1,2)-fucosyltransferase (FUT1) (FT1) (R06035)
   GDP-L-fucose + i-antigen ⇌ GDP + VI2Fuc-nLc6  (cytosol)

11. R06076
   GDP-L-fucose + VI2Fuc-nLc6 ⇌ GDP + (Gal)3(Glc)1(GlcNAc)2(LFuc)2(Cer)1  (cytosol)

12. R06227
   GDP-L-fucose + (Gal)3(Glc)1(GlcNAc)2(LFuc)2(Cer)1 ⇌ GDP + (Gal)3(Glc)1(GlcNAc)2(LFuc)3(Cer)1  (cytosol)

13. R06190
   UDP-galactose + VI2Fuc-nLc6 ⇌ UDP + (Gal)4(Glc)1(GlcNAc)2(LFuc)1(Cer)1  (cytosol)

14. R06193
   UDP-N-acetyl-D-galactosamine + VI2Fuc-nLc6 ⇌ UDP + (Gal)3(GalNAc)1(Glc)1(GlcNAc)2(LFuc)1(Cer)1  (cytosol)

15. R06192
   UDP-galactose + (Gal)3(GalNAc)1(Glc)1(GlcNAc)2(LFuc)1(Cer)1 ⇌ UDP + (Gal)4(GalNAc)1(Glc)1(GlcNAc)2(LFuc)1(Cer)1  (cytosol)

16. R06041_c (R06041)
   GDP-L-fucose + (Gal)4(GalNAc)1(Glc)1(GlcNAc)2(LFuc)1(Cer)1 ⇌ GDP + (Gal)4(GalNAc)1(Glc)1(GlcNAc)2(LFuc)2(Cer)1  (cytosol)

17. R06191
   UDP-N-acetyl-D-galactosamine + (Gal)4(GalNAc)1(Glc)1(GlcNAc)2(LFuc)2(Cer)1 ⇌ UDP + Type IIIAb  (cytosol)

18. R06037
   CMP-N-acetylneuraminate + i-antigen ⇌ CMP + VI3NeuAc-nLc6Cer  (cytosol)

19. R06038
   GDP-L-fucose + i-antigen ⇌ GDP + V3Fuc-nLc6Cer  (cytosol)

20. R06221
   GDP-L-fucose + V3Fuc-nLc6Cer ⇌ GDP + V3Fuc,III3Fuc-nLc6Cer  (cytosol)

21. R06232
   CMP-N-acetylneuraminate + V3Fuc-nLc6Cer ⇌ CMP + (Gal)3(Glc)1(GlcNAc)2(LFuc)1(Neu5Ac)1(Cer)1  (cytosol)

22. R06189
   UDP-N-acetylglucosamine + i-antigen ⇌ UDP + (Gal)3(Glc)1(GlcNAc)3(Cer)1  (cytosol)

23. R06021
   UDP-galactose + (Gal)3(Glc)1(GlcNAc)3(Cer)1 ⇌ UDP + I-antigen  (cytosol)

24. galactoside 2-alpha-L-fucosyltransferase / xyloglucan alpha-(1,2)-fucosyltransferase (FUT1) (FT1) (R06085)
   GDP-L-fucose + I-antigen ⇌ GDP + Monofucosyllactoisooctaosylceramide  (cytosol)

25. R06086_c (R06086)
   GDP-L-fucose + Monofucosyllactoisooctaosylceramide ⇌ GDP + (Gal)4(Glc)1(GlcNAc)3(LFuc)2(Cer)1  (cytosol)

26. R06090
   GDP-L-fucose + Monofucosyllactoisooctaosylceramide ⇌ GDP + (Gal)4(Glc)1(GlcNAc)3(LFuc)2(Cer)1  (cytosol)

27. R06089
   GDP-L-fucose + I-antigen ⇌ GDP + Monofucosyllactoisooctaosylceramide  (cytosol)

28. R06216
   CMP-N-acetylneuraminate + i-antigen ⇌ CMP + VI6NeuAc-nLc6Cer  (cytosol)

29. R06230
   GDP-L-fucose + i-antigen ⇌ GDP + III3Fuc-nLc6Cer  (cytosol)

30. R05978
   UDP-galactose + Lc4Cer ⇌ UDP + nLc5Cer  (cytosol)

31. galactoside 2-alpha-L-fucosyltransferase / xyloglucan alpha-(1,2)-fucosyltransferase (FUT1) (FT1) (R06027)
   GDP-L-fucose + nLc5Cer ⇌ GDP + Type II B antigen  (cytosol)

32. R06029
   UDP-galactose + (Gal)2 (Glc)1 (GlcNAc)1 (LFuc)1 (Cer)1 ⇌ UDP + Type II B antigen  (cytosol)

33. galactoside 2-alpha-L-fucosyltransferase / xyloglucan alpha-(1,2)-fucosyltransferase (FUT1) (FT1) (R06024)
   GDP-L-fucose + Lc4Cer ⇌ GDP + (Gal)2 (Glc)1 (GlcNAc)1 (LFuc)1 (Cer)1  (cytosol)

34. R06095
   GDP-L-fucose + (Gal)2 (Glc)1 (GlcNAc)1 (LFuc)1 (Cer)1 ⇌ GDP + III3,IV2Fuc-nLc4Cer  (cytosol)

35. R06187
   UDP-N-acetyl-D-galactosamine + (Gal)2 (Glc)1 (GlcNAc)1 (LFuc)1 (Cer)1 ⇌ UDP + (Gal)2 (GalNAc)1 (Glc)1 (GlcNAc)1 (LFuc)1 (Cer)1  (cytosol)

36. R06198
   UDP-galactose + (Gal)2 (GalNAc)1 (Glc)1 (GlcNAc)1 (LFuc)1 (Cer)1 ⇌ UDP + (Gal)3(GalNAc)1(Glc)1(GlcNAc)1(LFuc)1(Cer)1  (cytosol)

37. R06031_c (R06031)
   GDP-L-fucose + (Gal)3(GalNAc)1(Glc)1(GlcNAc)1(LFuc)1(Cer)1 ⇌ GDP + Type IIIH glycolipid  (cytosol)

38. R06197
   UDP-N-acetyl-D-galactosamine + Type IIIH glycolipid ⇌ UDP + Type IIIA glycolipid  (cytosol)

39. R06025
   GDP-L-fucose + Lc4Cer ⇌ GDP + III3-a-Fuc-nLc4Cer  (cytosol)

40. R06026
   CMP-N-acetylneuraminate + Lc4Cer ⇌ CMP + 3'-LM1  (cytosol)

41. R06032
   CMP-N-acetylneuraminate + 3'-LM1 ⇌ CMP + 3',8'-LD1  (cytosol)

42. R06075
   GDP-L-fucose + 3'-LM1 ⇌ GDP + IV3-a-NeuAc,III3-a-Fuc-nLc4Cer  (cytosol)

43. R06215
   CMP-N-acetylneuraminate + Lc4Cer ⇌ CMP + 6'-LM1  (cytosol)

44. R06006
   UDP-galactose + Lc3Cer ⇌ UDP + Lc4Cer  (cytosol)

45. R06153
   CMP-N-acetylneuraminate + Lc4Cer ⇌ CMP + 3'-isoLM1  (cytosol)

46. R06165
   GDP-L-fucose + 3'-isoLM1 ⇌ GDP + Fuc-3'-isoLM1  (cytosol)

47. R06155
   GDP-L-fucose + Lc4Cer ⇌ GDP + Fuc-Lc4Cer  (cytosol)

48. galactoside 2-alpha-L-fucosyltransferase / xyloglucan alpha-(1,2)-fucosyltransferase (FUT1) (FT1) (R06156)
   GDP-L-fucose + Lc4Cer ⇌ GDP + IV2-a-Fuc-Lc4Cer  (cytosol)

49. R06163
   GDP-L-fucose + IV2-a-Fuc-Lc4Cer ⇌ GDP + IV2-a-Fuc,III4-a-Fuc-Lc4Cer  (cytosol)

50. R06167
   UDP-N-acetyl-D-galactosamine + IV2-a-Fuc-Lc4Cer ⇌ UDP + Type IA glycolipid  (cytosol)

51. R06162
   GDP-L-fucose + Type IA glycolipid ⇌ GDP + (Gal)2(GalNAc)1(Glc)1(GlcNAc)1(LFuc)2(Cer)1  (cytosol)

52. R06168
   UDP-galactose + IV2-a-Fuc-Lc4Cer ⇌ UDP + Type IB glycolipid  (cytosol)

53. R06164
   GDP-L-fucose + Type IB glycolipid ⇌ GDP + (Gal)3(Glc)1(GlcNAc)1(LFuc)2(Cer)1  (cytosol)

54. Galactoside alpha-1,2-L-fucosyltransferase (R06170)
   GDP-L-fucose + (Gal)3(Glc)1(GlcNAc)1(Cer)1 ⇌ GDP + Type IB glycolipid  (cytosol)

55. R06169
   UDP-galactose + Lc4Cer ⇌ UDP + (Gal)3(Glc)1(GlcNAc)1(Cer)1  (cytosol)

56. R05971_e
   UDP-N-acetylglucosamine + LacCer ⇌ UDP + Lc3Cer  (extracellular space)

57. R05977_e
   UDP-galactose + Lc3Cer ⇌ UDP + Lc4Cer  (extracellular space)

58. R05975_e
   UDP-N-acetylglucosamine + Lc4Cer ⇌ UDP + nLc5Cer  (extracellular space)

59. R06033_e
   UDP-galactose + nLc5Cer ⇌ UDP + i-antigen  (extracellular space)

60. R05974_e
   UDP-N-acetylglucosamine + i-antigen ⇌ UDP + nLc7Cer  (extracellular space)

61. R06097_e
   UDP-galactose + nLc7Cer ⇌ UDP + nLc8Cer  (extracellular space)

62. R06039_e
   GDP-L-fucose + nLc8Cer ⇌ GDP + (Gal)4(Glc)1(GlcNAc)3(LFuc)1(Cer)1  (extracellular space)

63. R06222_e
   GDP-L-fucose + (Gal)4(Glc)1(GlcNAc)3(LFuc)1(Cer)1 ⇌ GDP + (Gal)4(Glc)1(GlcNAc)3(LFuc)2(Cer)1  (extracellular space)

64. R06224_e
   GDP-L-fucose + (Gal)4(Glc)1(GlcNAc)3(LFuc)2(Cer)1 ⇌ GDP + (Gal)4(Glc)1(GlcNAc)3(LFuc)3(Cer)1  (extracellular space)

65. galactoside 2-alpha-L-fucosyltransferase / xyloglucan alpha-(1,2)-fucosyltransferase (FUT1) (FT1) (R06035_e)
   GDP-L-fucose + i-antigen ⇌ GDP + VI2Fuc-nLc6  (extracellular space)

66. R06076_e
   GDP-L-fucose + VI2Fuc-nLc6 ⇌ GDP + (Gal)3(Glc)1(GlcNAc)2(LFuc)2(Cer)1  (extracellular space)

67. R06227_e
   GDP-L-fucose + (Gal)3(Glc)1(GlcNAc)2(LFuc)2(Cer)1 ⇌ GDP + (Gal)3(Glc)1(GlcNAc)2(LFuc)3(Cer)1  (extracellular space)

68. R06190_e
   UDP-galactose + VI2Fuc-nLc6 ⇌ UDP + (Gal)4(Glc)1(GlcNAc)2(LFuc)1(Cer)1  (extracellular space)

69. R06193_e
   UDP-N-acetyl-D-galactosamine + VI2Fuc-nLc6 ⇌ UDP + (Gal)3(GalNAc)1(Glc)1(GlcNAc)2(LFuc)1(Cer)1  (extracellular space)

70. R06192_e
   UDP-galactose + (Gal)3(GalNAc)1(Glc)1(GlcNAc)2(LFuc)1(Cer)1 ⇌ UDP + (Gal)4(GalNAc)1(Glc)1(GlcNAc)2(LFuc)1(Cer)1  (extracellular space)

71. R06041_c (R06041_e)
   GDP-L-fucose + (Gal)4(GalNAc)1(Glc)1(GlcNAc)2(LFuc)1(Cer)1 ⇌ GDP + (Gal)4(GalNAc)1(Glc)1(GlcNAc)2(LFuc)2(Cer)1  (extracellular space)

72. R06191_e
   UDP-N-acetyl-D-galactosamine + (Gal)4(GalNAc)1(Glc)1(GlcNAc)2(LFuc)2(Cer)1 ⇌ UDP + Type IIIAb  (extracellular space)

73. R06037_e
   CMP-N-acetylneuraminate + i-antigen ⇌ CMP + VI3NeuAc-nLc6Cer  (extracellular space)

74. R06038_e
   GDP-L-fucose + i-antigen ⇌ GDP + V3Fuc-nLc6Cer  (extracellular space)

75. R06221_e
   GDP-L-fucose + V3Fuc-nLc6Cer ⇌ GDP + V3Fuc,III3Fuc-nLc6Cer  (extracellular space)

76. R06232_e
   CMP-N-acetylneuraminate + V3Fuc-nLc6Cer ⇌ CMP + (Gal)3(Glc)1(GlcNAc)2(LFuc)1(Neu5Ac)1(Cer)1  (extracellular space)

77. R06189_e
   UDP-N-acetylglucosamine + i-antigen ⇌ UDP + (Gal)3(Glc)1(GlcNAc)3(Cer)1  (extracellular space)

78. R06021_e
   UDP-galactose + (Gal)3(Glc)1(GlcNAc)3(Cer)1 ⇌ UDP + I-antigen  (extracellular space)

79. galactoside 2-alpha-L-fucosyltransferase / xyloglucan alpha-(1,2)-fucosyltransferase (FUT1) (FT1) (R06085_e)
   GDP-L-fucose + I-antigen ⇌ GDP + Monofucosyllactoisooctaosylceramide  (extracellular space)

80. R06086_c (R06086_e)
   GDP-L-fucose + Monofucosyllactoisooctaosylceramide ⇌ GDP + (Gal)4(Glc)1(GlcNAc)3(LFuc)2(Cer)1  (extracellular space)

81. R06090_e
   GDP-L-fucose + Monofucosyllactoisooctaosylceramide ⇌ GDP + (Gal)4(Glc)1(GlcNAc)3(LFuc)2(Cer)1  (extracellular space)

82. R06089_e
   GDP-L-fucose + I-antigen ⇌ GDP + Monofucosyllactoisooctaosylceramide  (extracellular space)

83. R06216_e
   CMP-N-acetylneuraminate + i-antigen ⇌ CMP + VI6NeuAc-nLc6Cer  (extracellular space)

84. R06230_e
   GDP-L-fucose + i-antigen ⇌ GDP + III3Fuc-nLc6Cer  (extracellular space)

85. R05978_e
   UDP-galactose + Lc4Cer ⇌ UDP + nLc5Cer  (extracellular space)

86. galactoside 2-alpha-L-fucosyltransferase / xyloglucan alpha-(1,2)-fucosyltransferase (FUT1) (FT1) (R06027_e)
   GDP-L-fucose + nLc5Cer ⇌ GDP + Type II B antigen  (extracellular space)

87. R06029_e
   UDP-galactose + (Gal)2 (Glc)1 (GlcNAc)1 (LFuc)1 (Cer)1 ⇌ UDP + Type II B antigen  (extracellular space)

88. galactoside 2-alpha-L-fucosyltransferase / xyloglucan alpha-(1,2)-fucosyltransferase (FUT1) (FT1) (R06024_e)
   GDP-L-fucose + Lc4Cer ⇌ GDP + (Gal)2 (Glc)1 (GlcNAc)1 (LFuc)1 (Cer)1  (extracellular space)

89. R06095_e
   GDP-L-fucose + (Gal)2 (Glc)1 (GlcNAc)1 (LFuc)1 (Cer)1 ⇌ GDP + III3,IV2Fuc-nLc4Cer  (extracellular space)

90. R06187_e
   UDP-N-acetyl-D-galactosamine + (Gal)2 (Glc)1 (GlcNAc)1 (LFuc)1 (Cer)1 ⇌ UDP + (Gal)2 (GalNAc)1 (Glc)1 (GlcNAc)1 (LFuc)1 (Cer)1  (extracellular space)

91. R06198_e
   UDP-galactose + (Gal)2 (GalNAc)1 (Glc)1 (GlcNAc)1 (LFuc)1 (Cer)1 ⇌ UDP + (Gal)3(GalNAc)1(Glc)1(GlcNAc)1(LFuc)1(Cer)1  (extracellular space)

92. R06031_c (R06031_e)
   GDP-L-fucose + (Gal)3(GalNAc)1(Glc)1(GlcNAc)1(LFuc)1(Cer)1 ⇌ GDP + Type IIIH glycolipid  (extracellular space)

93. R06197_e
   UDP-N-acetyl-D-galactosamine + Type IIIH glycolipid ⇌ UDP + Type IIIA glycolipid  (extracellular space)

94. R06025_e
   GDP-L-fucose + Lc4Cer ⇌ GDP + III3-a-Fuc-nLc4Cer  (extracellular space)

95. R06026_e
   CMP-N-acetylneuraminate + Lc4Cer ⇌ CMP + 3'-LM1  (extracellular space)

96. R06032_e
   CMP-N-acetylneuraminate + 3'-LM1 ⇌ CMP + 3',8'-LD1  (extracellular space)

97. R06075_e
   GDP-L-fucose + 3'-LM1 ⇌ GDP + IV3-a-NeuAc,III3-a-Fuc-nLc4Cer  (extracellular space)

98. R06215_e
   CMP-N-acetylneuraminate + Lc4Cer ⇌ CMP + 6'-LM1  (extracellular space)

99. R06006_e
   UDP-galactose + Lc3Cer ⇌ UDP + Lc4Cer  (extracellular space)

100. R06153_e
   CMP-N-acetylneuraminate + Lc4Cer ⇌ CMP + 3'-isoLM1  (extracellular space)

101. R06165_e
   GDP-L-fucose + 3'-isoLM1 ⇌ GDP + Fuc-3'-isoLM1  (extracellular space)

102. R06155_e
   GDP-L-fucose + Lc4Cer ⇌ GDP + Fuc-Lc4Cer  (extracellular space)

103. galactoside 2-alpha-L-fucosyltransferase / xyloglucan alpha-(1,2)-fucosyltransferase (FUT1) (FT1) (R06156_e)
   GDP-L-fucose + Lc4Cer ⇌ GDP + IV2-a-Fuc-Lc4Cer  (extracellular space)

104. R06163_e
   GDP-L-fucose + IV2-a-Fuc-Lc4Cer ⇌ GDP + IV2-a-Fuc,III4-a-Fuc-Lc4Cer  (extracellular space)

105. R06167_e
   UDP-N-acetyl-D-galactosamine + IV2-a-Fuc-Lc4Cer ⇌ UDP + Type IA glycolipid  (extracellular space)

106. R06162_e
   GDP-L-fucose + Type IA glycolipid ⇌ GDP + (Gal)2(GalNAc)1(Glc)1(GlcNAc)1(LFuc)2(Cer)1  (extracellular space)

107. R06168_e
   UDP-galactose + IV2-a-Fuc-Lc4Cer ⇌ UDP + Type IB glycolipid  (extracellular space)

108. R06164_e
   GDP-L-fucose + Type IB glycolipid ⇌ GDP + (Gal)3(Glc)1(GlcNAc)1(LFuc)2(Cer)1  (extracellular space)

109. Galactoside alpha-1,2-L-fucosyltransferase (R06170_e)
   GDP-L-fucose + (Gal)3(Glc)1(GlcNAc)1(Cer)1 ⇌ GDP + Type IB glycolipid  (extracellular space)

110. R06169_e
   UDP-galactose + Lc4Cer ⇌ UDP + (Gal)3(Glc)1(GlcNAc)1(Cer)1  (extracellular space)

111. R05971_p
   UDP-N-acetylglucosamine + LacCer ⇌ UDP + Lc3Cer  (periplasm)

112. R05977_p
   UDP-galactose + Lc3Cer ⇌ UDP + Lc4Cer  (periplasm)

113. R05975_p
   UDP-N-acetylglucosamine + Lc4Cer ⇌ UDP + nLc5Cer  (periplasm)

114. R06033_p
   UDP-galactose + nLc5Cer ⇌ UDP + i-antigen  (periplasm)

115. R05974_p
   UDP-N-acetylglucosamine + i-antigen ⇌ UDP + nLc7Cer  (periplasm)

116. R06097_p
   UDP-galactose + nLc7Cer ⇌ UDP + nLc8Cer  (periplasm)

117. R06039_p
   GDP-L-fucose + nLc8Cer ⇌ GDP + (Gal)4(Glc)1(GlcNAc)3(LFuc)1(Cer)1  (periplasm)

118. R06222_p
   GDP-L-fucose + (Gal)4(Glc)1(GlcNAc)3(LFuc)1(Cer)1 ⇌ GDP + (Gal)4(Glc)1(GlcNAc)3(LFuc)2(Cer)1  (periplasm)

119. R06224_p
   GDP-L-fucose + (Gal)4(Glc)1(GlcNAc)3(LFuc)2(Cer)1 ⇌ GDP + (Gal)4(Glc)1(GlcNAc)3(LFuc)3(Cer)1  (periplasm)

120. galactoside 2-alpha-L-fucosyltransferase / xyloglucan alpha-(1,2)-fucosyltransferase (FUT1) (FT1) (R06035_p)
   GDP-L-fucose + i-antigen ⇌ GDP + VI2Fuc-nLc6  (periplasm)

121. R06076_p
   GDP-L-fucose + VI2Fuc-nLc6 ⇌ GDP + (Gal)3(Glc)1(GlcNAc)2(LFuc)2(Cer)1  (periplasm)

122. R06227_p
   GDP-L-fucose + (Gal)3(Glc)1(GlcNAc)2(LFuc)2(Cer)1 ⇌ GDP + (Gal)3(Glc)1(GlcNAc)2(LFuc)3(Cer)1  (periplasm)

123. R06190_p
   UDP-galactose + VI2Fuc-nLc6 ⇌ UDP + (Gal)4(Glc)1(GlcNAc)2(LFuc)1(Cer)1  (periplasm)

124. R06193_p
   UDP-N-acetyl-D-galactosamine + VI2Fuc-nLc6 ⇌ UDP + (Gal)3(GalNAc)1(Glc)1(GlcNAc)2(LFuc)1(Cer)1  (periplasm)

125. R06192_p
   UDP-galactose + (Gal)3(GalNAc)1(Glc)1(GlcNAc)2(LFuc)1(Cer)1 ⇌ UDP + (Gal)4(GalNAc)1(Glc)1(GlcNAc)2(LFuc)1(Cer)1  (periplasm)

126. R06041_c (R06041_p)
   GDP-L-fucose + (Gal)4(GalNAc)1(Glc)1(GlcNAc)2(LFuc)1(Cer)1 ⇌ GDP + (Gal)4(GalNAc)1(Glc)1(GlcNAc)2(LFuc)2(Cer)1  (periplasm)

127. R06191_p
   UDP-N-acetyl-D-galactosamine + (Gal)4(GalNAc)1(Glc)1(GlcNAc)2(LFuc)2(Cer)1 ⇌ UDP + Type IIIAb  (periplasm)

128. R06037_p
   CMP-N-acetylneuraminate + i-antigen ⇌ CMP + VI3NeuAc-nLc6Cer  (periplasm)

129. R06038_p
   GDP-L-fucose + i-antigen ⇌ GDP + V3Fuc-nLc6Cer  (periplasm)

130. R06221_p
   GDP-L-fucose + V3Fuc-nLc6Cer ⇌ GDP + V3Fuc,III3Fuc-nLc6Cer  (periplasm)

131. R06232_p
   CMP-N-acetylneuraminate + V3Fuc-nLc6Cer ⇌ CMP + (Gal)3(Glc)1(GlcNAc)2(LFuc)1(Neu5Ac)1(Cer)1  (periplasm)

132. R06189_p
   UDP-N-acetylglucosamine + i-antigen ⇌ UDP + (Gal)3(Glc)1(GlcNAc)3(Cer)1  (periplasm)

133. R06021_p
   UDP-galactose + (Gal)3(Glc)1(GlcNAc)3(Cer)1 ⇌ UDP + I-antigen  (periplasm)

134. galactoside 2-alpha-L-fucosyltransferase / xyloglucan alpha-(1,2)-fucosyltransferase (FUT1) (FT1) (R06085_p)
   GDP-L-fucose + I-antigen ⇌ GDP + Monofucosyllactoisooctaosylceramide  (periplasm)

135. R06086_c (R06086_p)
   GDP-L-fucose + Monofucosyllactoisooctaosylceramide ⇌ GDP + (Gal)4(Glc)1(GlcNAc)3(LFuc)2(Cer)1  (periplasm)

136. R06090_p
   GDP-L-fucose + Monofucosyllactoisooctaosylceramide ⇌ GDP + (Gal)4(Glc)1(GlcNAc)3(LFuc)2(Cer)1  (periplasm)

137. R06089_p
   GDP-L-fucose + I-antigen ⇌ GDP + Monofucosyllactoisooctaosylceramide  (periplasm)

138. R06216_p
   CMP-N-acetylneuraminate + i-antigen ⇌ CMP + VI6NeuAc-nLc6Cer  (periplasm)

139. R06230_p
   GDP-L-fucose + i-antigen ⇌ GDP + III3Fuc-nLc6Cer  (periplasm)

140. R05978_p
   UDP-galactose + Lc4Cer ⇌ UDP + nLc5Cer  (periplasm)

141. galactoside 2-alpha-L-fucosyltransferase / xyloglucan alpha-(1,2)-fucosyltransferase (FUT1) (FT1) (R06027_p)
   GDP-L-fucose + nLc5Cer ⇌ GDP + Type II B antigen  (periplasm)

142. R06029_p
   UDP-galactose + (Gal)2 (Glc)1 (GlcNAc)1 (LFuc)1 (Cer)1 ⇌ UDP + Type II B antigen  (periplasm)

143. galactoside 2-alpha-L-fucosyltransferase / xyloglucan alpha-(1,2)-fucosyltransferase (FUT1) (FT1) (R06024_p)
   GDP-L-fucose + Lc4Cer ⇌ GDP + (Gal)2 (Glc)1 (GlcNAc)1 (LFuc)1 (Cer)1  (periplasm)

144. R06095_p
   GDP-L-fucose + (Gal)2 (Glc)1 (GlcNAc)1 (LFuc)1 (Cer)1 ⇌ GDP + III3,IV2Fuc-nLc4Cer  (periplasm)

145. R06187_p
   UDP-N-acetyl-D-galactosamine + (Gal)2 (Glc)1 (GlcNAc)1 (LFuc)1 (Cer)1 ⇌ UDP + (Gal)2 (GalNAc)1 (Glc)1 (GlcNAc)1 (LFuc)1 (Cer)1  (periplasm)

146. R06198_p
   UDP-galactose + (Gal)2 (GalNAc)1 (Glc)1 (GlcNAc)1 (LFuc)1 (Cer)1 ⇌ UDP + (Gal)3(GalNAc)1(Glc)1(GlcNAc)1(LFuc)1(Cer)1  (periplasm)

147. R06031_c (R06031_p)
   GDP-L-fucose + (Gal)3(GalNAc)1(Glc)1(GlcNAc)1(LFuc)1(Cer)1 ⇌ GDP + Type IIIH glycolipid  (periplasm)

148. R06197_p
   UDP-N-acetyl-D-galactosamine + Type IIIH glycolipid ⇌ UDP + Type IIIA glycolipid  (periplasm)

149. R06025_p
   GDP-L-fucose + Lc4Cer ⇌ GDP + III3-a-Fuc-nLc4Cer  (periplasm)

150. R06026_p
   CMP-N-acetylneuraminate + Lc4Cer ⇌ CMP + 3'-LM1  (periplasm)

151. R06032_p
   CMP-N-acetylneuraminate + 3'-LM1 ⇌ CMP + 3',8'-LD1  (periplasm)

152. R06075_p
   GDP-L-fucose + 3'-LM1 ⇌ GDP + IV3-a-NeuAc,III3-a-Fuc-nLc4Cer  (periplasm)

153. R06215_p
   CMP-N-acetylneuraminate + Lc4Cer ⇌ CMP + 6'-LM1  (periplasm)

154. R06006_p
   UDP-galactose + Lc3Cer ⇌ UDP + Lc4Cer  (periplasm)

155. R06153_p
   CMP-N-acetylneuraminate + Lc4Cer ⇌ CMP + 3'-isoLM1  (periplasm)

156. R06165_p
   GDP-L-fucose + 3'-isoLM1 ⇌ GDP + Fuc-3'-isoLM1  (periplasm)

157. R06155_p
   GDP-L-fucose + Lc4Cer ⇌ GDP + Fuc-Lc4Cer  (periplasm)

158. galactoside 2-alpha-L-fucosyltransferase / xyloglucan alpha-(1,2)-fucosyltransferase (FUT1) (FT1) (R06156_p)
   GDP-L-fucose + Lc4Cer ⇌ GDP + IV2-a-Fuc-Lc4Cer  (periplasm)

159. R06163_p
   GDP-L-fucose + IV2-a-Fuc-Lc4Cer ⇌ GDP + IV2-a-Fuc,III4-a-Fuc-Lc4Cer  (periplasm)

160. R06167_p
   UDP-N-acetyl-D-galactosamine + IV2-a-Fuc-Lc4Cer ⇌ UDP + Type IA glycolipid  (periplasm)

161. R06162_p
   GDP-L-fucose + Type IA glycolipid ⇌ GDP + (Gal)2(GalNAc)1(Glc)1(GlcNAc)1(LFuc)2(Cer)1  (periplasm)

162. R06168_p
   UDP-galactose + IV2-a-Fuc-Lc4Cer ⇌ UDP + Type IB glycolipid  (periplasm)

163. R06164_p
   GDP-L-fucose + Type IB glycolipid ⇌ GDP + (Gal)3(Glc)1(GlcNAc)1(LFuc)2(Cer)1  (periplasm)

164. Galactoside alpha-1,2-L-fucosyltransferase (R06170_p)
   GDP-L-fucose + (Gal)3(Glc)1(GlcNAc)1(Cer)1 ⇌ GDP + Type IB glycolipid  (periplasm)

165. R06169_p
   UDP-galactose + Lc4Cer ⇌ UDP + (Gal)3(Glc)1(GlcNAc)1(Cer)1  (periplasm)